Pathway: Vitamin B6 metabolism - Citrobacter sp. FDAARGOS_156
KEGG pathway cif00750
Organism: Citrobacter sp. FDAARGOS_156 (Prokaryotes > Bacteria > Enterobacteria > Citrobacter)
The steps and any description are KEGG's general ones. This genome's genes are matched to them by orthology.
Class: Metabolism > Metabolism of cofactors and vitamins

## Pyridoxal phosphate biosynthesis, erythrose-4P => pyridoxal-P (module M00124, complete in this genome)
1) D-Erythrose 4-phosphate <=> 4-Phospho-D-erythronate. D-Erythrose 4-phosphate + NAD+ + H2O <=> 4-Phospho-D-erythronate + NADH + H+ (R01825, EC 1.2.1.72). Catalysed by D-erythrose 4-phosphate dehydrogenase: gapA (AL515_19195).
2) 4-Phospho-D-erythronate <=> 2-Oxo-3-hydroxy-4-phosphobutanoate. 4-Phospho-D-erythronate + NAD+ <=> 2-Oxo-3-hydroxy-4-phosphobutanoate + NADH + H+ (R04210, EC 1.1.1.290). Catalysed by erythronate-4-phosphate dehydrogenase: AL515_16045.
3) 2-Oxo-3-hydroxy-4-phosphobutanoate <=> O-Phospho-4-hydroxy-L-threonine. O-Phospho-4-hydroxy-L-threonine + 2-Oxoglutarate <=> 2-Oxo-3-hydroxy-4-phosphobutanoate + L-Glutamate (R05085, EC 2.6.1.52). Catalysed by phosphoserine aminotransferase: AL515_09035.
4) O-Phospho-4-hydroxy-L-threonine => 2-Amino-3-oxo-4-phosphonooxybutyrate. O-Phospho-4-hydroxy-L-threonine + NAD+ <=> 2-Amino-3-oxo-4-phosphonooxybutyrate + NADH + H+ (R05681, EC 1.1.1.262). Catalysed by 4-hydroxythreonine-4-phosphate dehydrogenase: pdxA (AL515_05070).
5) 2-Amino-3-oxo-4-phosphonooxybutyrate => 3-Amino-2-oxopropyl phosphate. 2-Amino-3-oxo-4-phosphonooxybutyrate <=> 3-Amino-2-oxopropyl phosphate + CO2 (R07406, EC 1.1.1.262). Catalysed by 4-hydroxythreonine-4-phosphate dehydrogenase: pdxA.
6) 3-Amino-2-oxopropyl phosphate => Pyridoxine phosphate. 3-Amino-2-oxopropyl phosphate + 1-Deoxy-D-xylulose 5-phosphate <=> Pyridoxine phosphate + Orthophosphate + 2 H2O (R05838, EC 2.6.99.2). Catalysed by pyridoxine 5-phosphate synthase: AL515_17310.
7) Pyridoxine phosphate => Pyridoxal phosphate. Pyridoxine phosphate + Oxygen <=> Hydrogen peroxide + Pyridoxal phosphate (R00278, EC 1.4.3.5). Catalysed by pyridoxamine 5'-phosphate oxidase: pdxH (AL515_11590).

## Further reactions
* O-Phospho-4-hydroxy-L-threonine => 4-Hydroxy-L-threonine. O-Phospho-4-hydroxy-L-threonine + H2O <=> 4-Hydroxy-L-threonine + Orthophosphate (R05086, EC 4.2.3.1). Catalysed by threonine synthase: AL515_04830.
* Pyridoxal => Pyridoxal phosphate. ATP + Pyridoxal <=> ADP + Pyridoxal phosphate (R00174, EC 2.7.1.35). Catalysed by pyridoxine kinase: AL515_11600, pdxK (AL515_16640).
* Pyridoxine <=> Pyridoxal. Pyridoxine + Oxygen <=> Pyridoxal + Hydrogen peroxide (R01711, EC 1.4.3.5). Catalysed by pyridoxamine 5'-phosphate oxidase: pdxH.
* Pyridoxine => Pyridoxine phosphate. ATP + Pyridoxine <=> ADP + Pyridoxine phosphate (R01909, EC 2.7.1.35). Catalysed by pyridoxine kinase: AL515_11600, pdxK.
* Pyridoxamine phosphate => Pyridoxal phosphate. Pyridoxamine phosphate + H2O + Oxygen <=> Pyridoxal phosphate + Ammonia + Hydrogen peroxide (R00277, EC 1.4.3.5). Catalysed by pyridoxamine 5'-phosphate oxidase: pdxH.
* Pyridoxamine <=> Pyridoxal. Pyridoxamine + H2O + Oxygen <=> Pyridoxal + Ammonia + Hydrogen peroxide (R01710, EC 1.4.3.5). Catalysed by pyridoxamine 5'-phosphate oxidase: pdxH.
* Pyridoxamine => Pyridoxamine phosphate. ATP + Pyridoxamine <=> ADP + Pyridoxamine phosphate (R02493, EC 2.7.1.35). Catalysed by pyridoxine kinase: AL515_11600, pdxK.

## Modules complete in this genome
* Pyridoxal phosphate biosynthesis, erythrose-4P => pyridoxal-P (M00124)
